Fructose and mannose metabolism in Acinetobacter haemolyticus CIP 64 3
Subsystem of AGORA2 Acinetobacter haemolyticus CIP 64 3, a genome-scale metabolic model of Acinetobacter haemolyticus CIP 64 3, version 2.01. It holds 8 reactions and 13 genes.

1. ATP:erythritol 4-phosphotransferase (ETLPT)
   ATP + Erythritol <-> ADP + D-Erythritol 4-phosphate  (cytosol)
   Genes: glpK [WP_005081717.1] or F927_RS04140

2. D-Fructose 1-Phosphate D-Glyceraldehyde-3-Phosphate-Lyase (FBA2), EC 4.1.2.13
   D-Fructose 1-phosphate <-> Dihydroxyacetone phosphate + D-Glyceraldehyde  (cytosol)
   Genes: F927_RS00210

3. Fructose-2, 6-Bisphosphate 2-Phosphatase (FBP26), EC 3.1.3.46
   beta-D-fructofuranose 2,6-bisphosphate(4-) + H2O -> D-Fructose 6-phosphate + phosphate  (cytosol)
   Genes: F927_RS07805

4. ADP:D-fructose-6-phosphate 1-phosphotransferase (ADP1P)
   ADP + D-Fructose 6-phosphate <-> AMP + D-Fructose 1,6-bisphosphate + H+  (cytosol)
   Genes: F927_RS00545

5. Fucokinase (FK), EC 2.7.1.52
   ATP + L-fucose -> ADP + L-Fucose 1-phosphate + H+  (cytosol)
   Genes: WP_005084530.1 or F927_RS10610

6. Phosphomannomutase (PMANM), EC 5.4.2.8
   D-Mannose 1-phosphate <-> D-Mannose 6-phosphate  (cytosol)
   Genes: F927_RS13365

7. salicylaldehyde:NAD+ oxidoreductase (SCALDOR)
   H2O + NAD+ + Salicylaldehyde <-> 2 H+ + NADH + Salicylic acid, o-Hydroxybenzoic acid  (cytosol)
   Genes: (WP_005083664.1 or F927_RS08530) or DS737_RS13740 [WP_004637818.1]

8. xylose isomerase (XYLI2), EC 5.3.1.5
   D-glucose <-> D-Fructose  (cytosol)
   Genes: WP_005085824.1 or F927_RS13370